sucrose biosynthesis II in an organism or community that the file does not name
Subsystem of filtered-Reactions.tbl (DriesClose/Validation-PaRMMoSaHN), a genome-scale metabolic model of an organism or community that the file does not name. It holds 15 reactions and 6 genes.

- beta-D-Glucose + ATP => H+ + ADP + beta-D-Glucose 6-phosphate in the cytosol. ATP:beta-D-glucose 6-phosphotransferase (EC 2.7.1.1, 2.7.1.2), encoded by MAHDIM_11645. KEGG R01600; MetaNetX MNXR107081.
- D-glucose-6-phosphate <=> beta-D-Glucose 6-phosphate in the cytosol. alpha-D-Glucose 6-phosphate ketol-isomerase (EC 5.3.1.9), encoded by MAHDIM_12300.
- beta-D-Glucose 6-phosphate <=> D-fructose-6-phosphate in the cytosol. beta-D-Glucose 6-phosphate ketol-isomerase (EC 5.3.1.9), encoded by MAHDIM_12300.
- D-glucose-6-phosphate <=> D-fructose-6-phosphate in the cytosol. D-glucose-6-phosphate aldose-ketose-isomerase (EC 5.3.1.9), encoded by MAHDIM_12300. KEGG R00771; MetaNetX MNXR106678.
- Phosphate + Starch => Glucose-1-phosphate + Amylose in the cytosol. 1,4-alpha-D-Glucan:orthophosphate alpha-D-glucosyltransferase (EC 2.4.1.1), encoded by MAHDIM_04265.
- UTP + Glucose-1-phosphate <=> PPi + UDP-glucose in the cytosol. UTP:alpha-D-glucose-1-phosphate uridylyltransferase (EC 2.7.7.64, 2.7.7.9), encoded by MAHDIM_07615. MetaNetX MNXR100022.
- Phosphate + branching glycogen <=> Glucose-1-phosphate + glycogen(n-1)branch in the cytosol. glycogen phosphorylase (EC 2.4.1.1), encoded by MAHDIM_04265.
- Maltose + Amylotriose <=> D-Glucose + Maltotetraose in the cytosol. Amylomaltase (maltotriose) (EC 2.4.1.25, 2.4.1.3), encoded by MAHDIM_08105 or MAHDIM_09455. MetaNetX MNXR95800.
- D-Glucose + ATP => H+ + ADP + D-glucose-6-phosphate in the cytosol. ATP:D-glucose 6-phosphotransferase (EC 2.7.1.1, 2.7.1.2), encoded by MAHDIM_11645. KEGG R00299; MetaNetX MNXR100612.
- Maltose + Maltotetraose <=> D-Glucose + Maltopentaose in the cytosol. Amylomaltase (maltotetraose) (EC 2.4.1.25, 2.4.1.3), encoded by MAHDIM_08105 or MAHDIM_09455. MetaNetX MNXR95801.
- Maltose + Maltopentaose <=> D-Glucose + Maltohexaose in the cytosol. Amylomaltase (maltopentaose) (EC 2.4.1.25, 2.4.1.3), encoded by MAHDIM_08105 or MAHDIM_09455. MetaNetX MNXR95802.
- Maltose + Maltohexaose <=> D-Glucose + Maltoheptaose in the cytosol. Amylomaltase (maltohexaose) (EC 2.4.1.25, 2.4.1.3), encoded by MAHDIM_08105 or MAHDIM_09455. MetaNetX MNXR95803.
- ATP + ALPHA-D-GLUCOSE => H+ + ADP + 6-O-phosphonato-alpha-D-glucopyranose in the cytosol. ATP:alpha-D-glucose 6-phosphotransferase (EC 2.7.1.1, 2.7.1.2), encoded by MAHDIM_11645.
- 6-O-phosphonato-alpha-D-glucopyranose <=> 6-O-phosphonato-beta-D-fructofuranose in the cytosol. alpha-D-Glucose 6-phosphate ketol-isomerase (EC 5.3.1.9), encoded by MAHDIM_12300.
- Phosphate + Dextrin => Glucose-1-phosphate + Amylose in the cytosol. R06185 (EC 2.4.1.1), encoded by MAHDIM_04265.